One subsystem of AGORA2 Citrobacter freundii 4 7 47CFAA, a genome-scale metabolic model of Citrobacter freundii 4 7 47CFAA, version 2.01: 39 reactions and 82 genes.

1. S-(2-Hydroxyacyl)glutathione hydrolase
   H2O + S-(2-Hydroxyacyl)glutathione <=> 2-Hydroxy carboxylate + Reduced glutathione  (cytosol)
   Genes: WP_003825437.1

2. Lactoylglutathione Lyase, EC 4.4.1.5
   Reduced glutathione + methylglyoxal => (R)-S-lactoylglutathionate(1-)  (cytosol)
   Genes: HMPREF9428_RS06380 or WP_003832762.1

3. Hydroxyacylglutathione Hydrolase, EC 3.1.2.6
   H2O + (R)-S-lactoylglutathionate(1-) => Reduced glutathione + H+ + D-lactate  (cytosol)
   Genes: (HMPREF9428_RS12020 or WP_003830800.1) or WP_003825437.1

4. D-Lactate dehydrogenase irreversible, EC 1.1.2.4, 1.1.2.5
   2 Ferricytochrome c + D-lactate => 2 Ferrocytochrome C + 2 H+ + Pyruvate  (cytosol)
   Genes: WP_003834473.1 or HMPREF9428_RS05170 or HMPREF9428_RS13760 or HMPREF9428_RS02065 or WP_003830093.1

5. 2-aceto-2-hydroxybutanoate synthase, EC 2.2.1.6
   2-Oxobutanoate + H+ + Pyruvate => (S)-2-Aceto-2-hydroxybutanoate + CO2  (cytosol)
   Genes: WP_003827120.1

6. acetylenedicarboxylate carboxy-lyase (pyruvate-forming)
   Acetylenedicarboxylate + H2O + H+ <=> CO2 + Pyruvate  (cytosol)
   Genes: WP_003831298.1

7. 4-hydroxy-2-oxohexanoate pyruvate-lyase (propanal-forming)
   Propanal + Pyruvate <=> 4-Hydroxy-2-oxohexanoate  (cytosol)
   Genes: WP_003830926.1 or HMPREF9428_RS11475

8. D-Lactate Dehydrogenase, EC 1.1.1.28
   D-lactate + NAD+ <=> H+ + NADH + Pyruvate  (cytosol)
   Genes: (HMPREF9428_RS13760 or HMPREF9428_RS02065 or WP_003830093.1 or WP_003834473.1 or HMPREF9428_RS05170) or (HMPREF9428_RS02065 or HMPREF9428_RS13760 or WP_003830093.1 or WP_003834473.1 or HMPREF9428_RS05170)

9. pyruvaldehyde NAD oxidoreductase
   H2O + methylglyoxal + NAD+ <=> 2 H+ + NADH + Pyruvate  (cytosol)
   Genes: WP_003830107.1

10. pyruvate formate lyase, EC 2.3.1.54
   CoA + Pyruvate => Acetyl-CoA + Formate  (cytosol)
   Genes: (HMPREF9428_RS00050 or HMPREF9428_RS09085 or HMPREF9428_RS08785 or HMPREF9428_RS23465 or HMPREF9428_RS16465) or (HMPREF9428_RS23470 or HMPREF9428_RS08790 or HMPREF9428_RS09080)

11. acetaldehyde dehydrogenase (acetylating), EC 1.2.1.10
   Acetaldehyde + CoA + NAD+ <=> Acetyl-CoA + H+ + NADH  (cytosol)
   Genes: HMPREF9428_RS00710 or WP_003830924.1 or HMPREF9428_RS04685

12. Acetyl-CoA:carbon-dioxide ligase (ADP-forming), EC 6.4.1.2
   Acetyl-CoA + Carboxybiotin-carboxyl-carrier protein => Holocarboxylase (biotin covalent bound to Lys residue of apoC) + Malonyl-CoA  (cytosol)
   Genes: HMPREF9428_RS01230 and HMPREF9428_RS15080

13. Pyruvate-flavodoxin oxidoreductase (EC 1.2.7.-), EC 1.2.7.1
   Acetyl-CoA + CO2 + Reduced ferredoxin <=> CoA + Oxidized ferredoxin + H+ + Pyruvate  (cytosol)
   Genes: HMPREF9428_RS05155

14. pyruvate oxidase, EC 1.2.2.2
   H2O + Pyruvate + Ubiquinone-8 => Acetate + CO2 + Ubiquinol-8  (cytosol)
   Genes: HMPREF9428_RS02245

15. acetate kinase, EC 2.7.2.1
   Acetate + ATP <=> Acetyl phosphate + ADP  (cytosol)
   Genes: (WP_003834172.1 or WP_003834770.1 or HMPREF9428_RS01330 or HMPREF9428_RS16460) or HMPREF9428_RS16460

16. acylphosphatase (2), EC 3.6.1.7
   Acetyl phosphate + H2O => Acetate + H+ + phosphate  (cytosol)
   Genes: HMPREF9428_RS08525

17. Pyrophosphate:acetate phosphotransferase
   Acetate + Diphosphate => Acetyl phosphate + phosphate  (cytosol)
   Genes: HMPREF9428_RS22475 or WP_003825562.1 or HMPREF9428_RS10605 or WP_003831105.1

18. phosphotransacetylase, EC 2.3.1.8
   Acetyl-CoA + phosphate <=> Acetyl phosphate + CoA  (cytosol)
   Genes: HMPREF9428_RS01325 or WP_003834771.1 or WP_003835056.1

19. pyruvate decarboxylase, EC 4.1.1.1
   H+ + Pyruvate => Acetaldehyde + CO2  (cytosol)
   Genes: HMPREF9428_RS00985 or HMPREF9428_RS00985

20. pyruvate oxidase, EC 1.2.3.3
   H+ + O2 + phosphate + Pyruvate => Acetyl phosphate + CO2 + Hydrogen peroxide  (cytosol)
   Genes: WP_003834304.1

21. D-lactate dehydrogenase, EC 1.1.2.4
   D-lactate + Ubiquinone-8 => Pyruvate + Ubiquinol-8  (cytosol)
   Genes: HMPREF9428_RS02065 or HMPREF9428_RS13760 or WP_003830093.1 or WP_003834473.1 or HMPREF9428_RS05170

22. aldehyde dehydrogenase (aminoacetaldehyde, nad[c]), EC 1.2.1.3
   Aminoacetaldehyde + H2O + NAD+ <=> Glycine + 2 H+ + NADH  (cytosol)
   Genes: gapA or WP_003827344.1 or WP_003833186.1 or WP_003835050.1

23. (R)-Acetoin racemase
   (R)-Acetoin <=> (S)-Acetoin  (cytosol)
   Genes: HMPREF9428_RS17610 or rpe

24. 2-Oxogluterate synthase, EC 1.2.4.2, 1.8.1.4, 2.3.1.61
   CO2 + NADH + Succinyl-CoA => 2-Oxoglutarate + CoA + NAD+  (cytosol)
   Genes: HMPREF9428_RS09635 or HMPREF9428_RS09630 or WP_003832042.1

25. alcohol dehydrogenase (glycerol), EC 1.1.1.1
   D-Glyceraldehyde + H+ + NADH <=> Glycerol + NAD+  (cytosol)
   Genes: WP_003832481.1 or HMPREF9428_RS05070 or HMPREF9428_RS18150 or WP_003827481.1 or WP_003827496.1 or WP_003830244.1 or HMPREF9428_RS18620 or HMPREF9428_RS13360 or WP_003832707.1 or HMPREF9428_RS04685

26. alcohol dehydrogenase Propanal
   H+ + NADH + Propanal <=> NAD+ + 1-Propanol  (cytosol)
   Genes: dhaT or HMPREF9428_RS16695

27. 2-Hydroxyethylenedicarboxylate hydro-lyase
   enol-Oxaloacetate <=> Acetylenedicarboxylate + H2O  (cytosol)
   Genes: WP_003831298.1

28. Lactaldehyde Dehydrogenase, EC 1.2.1.22
   H2O + (S)-lactaldehyde + NAD+ => 2 H+ + L-lactate + NADH  (cytosol)
   Genes: HMPREF9428_RS18615 or HMPREF9428_RS23200 or HMPREF9428_RS05205

29. S lactate acetaldehyde lyase formate forming
   L-lactate => Acetaldehyde + Formate  (cytosol)
   Genes: HMPREF9428_RS14080

30. L-Lactate dehydrogenase, irreversible
   2 Ferricytochrome c + L-lactate => 2 Ferrocytochrome C + 2 H+ + Pyruvate  (cytosol)
   Genes: HMPREF9428_RS18685

31. L-Lactate dehydrogenase (ubiquinone), EC 1.1.2.3
   L-lactate + Ubiquinone-8 => Pyruvate + Ubiquinol-8  (cytosol)
   Genes: HMPREF9428_RS18685

32. L-Lactate dehydrogenase (menaquinone), EC 1.1.2.3
   L-lactate + Menaquinone 8 => Menaquinol 8 + Pyruvate  (cytosol)
   Genes: HMPREF9428_RS18685

33. Lactaldehyde Dehydrogenase, EC 1.2.1.23
   H2O + (R)-lactaldehyde + NAD+ => 2 H+ + D-lactate + NADH  (cytosol)
   Genes: WP_003830107.1

34. Lactaldehyde reductase (glycolaldehyde)
   glycolaldehyde + H+ + NADH <=> 1,2-Ethanediol + NAD+  (cytosol)
   Genes: WP_003825252.1 or HMPREF9428_RS22205 or WP_003825658.1

35. Malic Enzyme (NADP), EC 1.1.1.40
   L-malate + NADP+ => CO2 + NADPH + Pyruvate  (cytosol)
   Genes: HMPREF9428_RS00670 or WP_003835063.1

36. Dihydroxyacetone phosphotransferase, EC 2.7.1.121
   glycerone + Phosphoenolpyruvate => Dihydroxyacetone phosphate + Pyruvate  (cytosol)
   Genes: HMPREF9428_RS04370 or HMPREF9428_RS04370 or HMPREF9428_RS04370 or HMPREF9428_RS04370 or HMPREF9428_RS04375

37. Methylglyoxal Synthase, EC 4.2.3.3
   Dihydroxyacetone phosphate => methylglyoxal + phosphate  (cytosol)
   Genes: HMPREF9428_RS08550 or mgsA

38. phosphoenolpyruvate carboxylase, EC 4.1.1.31
   CO2 + H2O + Phosphoenolpyruvate => H+ + Oxaloacetate + phosphate  (cytosol)
   Genes: WP_003825139.1 or HMPREF9428_RS23490

39. Pyrophosphate:oxaloacetate carboxy-lyase (transphosphorylating)
   Oxaloacetate + Diphosphate => CO2 + Phosphoenolpyruvate + phosphate  (cytosol)
   Genes: HMPREF9428_RS22700 or WP_003825473.1

Genes: WP_003825437.1, gapA, WP_003827344.1, WP_003833186.1, WP_003835050.1, HMPREF9428_RS00710, WP_003830924.1, HMPREF9428_RS04685, HMPREF9428_RS01230, HMPREF9428_RS15080, WP_003827120.1, WP_003834172.1, WP_003834770.1, HMPREF9428_RS01330, HMPREF9428_RS16460, WP_003831298.1, HMPREF9428_RS17610, rpe, HMPREF9428_RS08525, HMPREF9428_RS09635, HMPREF9428_RS09630, WP_003832042.1, WP_003832481.1, HMPREF9428_RS05070, HMPREF9428_RS18150, WP_003827481.1, WP_003827496.1, WP_003830244.1, HMPREF9428_RS18620, HMPREF9428_RS13360, WP_003832707.1, dhaT, HMPREF9428_RS16695, HMPREF9428_RS04370, HMPREF9428_RS04375, WP_003834473.1, HMPREF9428_RS05170, HMPREF9428_RS13760, HMPREF9428_RS02065, WP_003830093.1, HMPREF9428_RS12020, WP_003830800.1, WP_003830926.1, HMPREF9428_RS11475, HMPREF9428_RS14080, HMPREF9428_RS18615, HMPREF9428_RS23200, HMPREF9428_RS05205, WP_003830107.1, WP_003825252.1, HMPREF9428_RS22205, WP_003825658.1, HMPREF9428_RS06380, WP_003832762.1, HMPREF9428_RS18685, HMPREF9428_RS00670, WP_003835063.1, HMPREF9428_RS08550, mgsA, HMPREF9428_RS00050, HMPREF9428_RS09085, HMPREF9428_RS08785, HMPREF9428_RS23465, HMPREF9428_RS16465, HMPREF9428_RS23470, HMPREF9428_RS08790, HMPREF9428_RS09080, HMPREF9428_RS05155, HMPREF9428_RS02245, WP_003825139.1, HMPREF9428_RS23490, HMPREF9428_RS22475, WP_003825562.1, HMPREF9428_RS10605, WP_003831105.1, HMPREF9428_RS22700, WP_003825473.1, HMPREF9428_RS01325, WP_003834771.1, WP_003835056.1, HMPREF9428_RS00985, WP_003834304.1

Subsystem: Pyruvate metabolism